One subsystem of LPlantarum (Anna-cell/mimeco), a genome-scale metabolic model of an organism or community that the file does not name: 16 reactions and 9 genes.

1. cellobiose glucohydrolase, EC 3.2.1.21
   H2O + CELB → 2 beta-D-Glucose  (cytosol)
   Genes: WP_003641574.1

2. cellobiose glucohydrolase, EC 3.2.1.21
   H2O + CELB → 2 D-Glucose  (cytosol)
   Genes: WP_003641574.1

3. beta-glucosidase (methyl-alpha-D-glucoside), EC 3.2.1.21
   H2O + alpha-Methyl-D-glucoside ⇌ D-Glucose + Methanol  (cytosol)
   Genes: WP_003641574.1

4. beta-glucosidase, EC 3.2.1.21
   H2O + beta-Methylglucoside ⇌ D-Glucose + Methanol  (cytosol)
   Genes: WP_003641574.1

5. beta-D-Glucosyl-2-coumarinate glucohydrolase, EC 3.2.1.21
   H2O + beta-D-Glucosyl-2-coumarinate → D-Glucose + 2-Coumarinate  (cytosol)
   Genes: WP_003641574.1

6. D-Glucoside glucohydrolase, EC 3.2.1.21
   H2O + D-Glucoside → D-Glucose + ROH  (cytosol)
   Genes: WP_003641574.1

7. Cyanoglycoside glucohydrolase, EC 3.2.1.21
   H2O + Cyanoglycoside → D-Glucose + Cyanohydrin  (cytosol)
   Genes: WP_003641574.1

8. cellobiose glucohydrolase, EC 3.2.1.21
   H2O + beta-Cellobiose → 2 beta-D-Glucose  (cytosol)
   Genes: WP_003641574.1

9. cellobiose glucohydrolase, EC 3.2.1.21
   H2O + alpha-Cellobiose → 2 ALPHA-D-GLUCOSE  (cytosol)
   Genes: WP_003641574.1

10. Cyanoglycoside glucohydrolase, EC 3.2.1.21
   H2O + Cyanoglycoside → beta-D-Glucose + Cyanohydrin  (cytosol)
   Genes: WP_003641574.1

11. Cyanoglycoside glucohydrolase, EC 3.2.1.21
   H2O + Cyanoglycoside → Cyanohydrin + ALPHA-D-GLUCOSE  (cytosol)
   Genes: WP_003641574.1

12. beta-D-Glucosyl-2-coumarinate glucohydrolase, EC 3.2.1.21
   H2O + beta-D-Glucosyl-2-coumarinate → beta-D-Glucose + 2-Coumarinate  (cytosol)
   Genes: WP_003641574.1

13. beta-D-Glucosyl-2-coumarinate glucohydrolase, EC 3.2.1.21
   H2O + beta-D-Glucosyl-2-coumarinate → 2-Coumarinate + ALPHA-D-GLUCOSE  (cytosol)
   Genes: WP_003641574.1

14. 1,4-beta-D-Glucan glucohydrolase, EC 3.2.1.21
   H2O + Cellulose → beta-D-Glucose  (cytosol)
   Genes: WP_003641574.1

15. Exo-cellobiohydrolase, EC 3.2.1.91
   H2O + Cellotetraose → 2 CELB  (extracellular space)
   Genes: WP_003641574.1 or WP_003643358.1 or WP_003643415.1 or WP_011102196.1 or WP_013355847.1 or WP_013355848.1 or WP_013356042.1 or WP_013356043.1 or WP_022638214.1

16. Extracellular cellulose degradation, EC 3.2.1.21
   499 H2O + Cellulose-e0 → 500 D-Glucose  (extracellular space)
   Genes: WP_003641574.1

Genes: WP_003641574.1, WP_003643358.1, WP_003643415.1, WP_011102196.1, WP_013355847.1, WP_013355848.1, WP_013356042.1, WP_013356043.1, WP_022638214.1

Subsystem: cellulose degradation II (fungi)